C_acetobutylicum (DriesClose/Validation-PaRMMoSaHN): thiamine salvage IV (yeast)
Organism: an organism or community that the file does not name
5 reactions and 3 genes.

1. ATP:4-amino-5-hydroxymethyl-2-methylpyrimidine 5-phosphotransferase, EC 2.7.1.49
   ATP + Toxopyrimidine => H+ + ADP + 4-Amino-5-phosphomethyl-2-methylpyrimidine  (cytosol)
   Genes: BCPNCO_15800

2. ATP:4-amino-2-methyl-5-phosphomethylpyrimidine phosphotransferase, EC 2.7.4.7
   H+ + ATP + 4-Amino-5-phosphomethyl-2-methylpyrimidine <=> ADP + 4-Amino-2-methyl-5-diphosphomethylpyrimidine  (cytosol)
   Genes: BCPNCO_15800

3. 2-methyl-4-amino-5-hydroxymethylpyrimidine-diphosphate:4-methyl-5-(2-phosphoethyl)-thiazole 2-methyl-4-aminopyridine-5-methenyltransferase, EC 2.5.1.3
   4-Methyl-5--2-phosphoethyl-thiazole + 4-Amino-2-methyl-5-diphosphomethylpyrimidine => PPi + Thiamine phosphate  (cytosol)
   Genes: BCPNCO_02715

4. thiamine-phosphate diphosphorylase, EC 2.5.1.3
   H+ + 4-Amino-2-methyl-5-diphosphomethylpyrimidine + 2-(2-Carboxy-4-methylthiazol-5-yl)ethyl phosphate => PPi + CO2 + Thiamine phosphate  (cytosol)
   Genes: BCPNCO_02715

5. ATP:4-methyl-5-(2-hydroxyethyl)-thiazole 2-phosphotransferase, EC 2.7.1.50
   ATP + 4-Methyl-5--2-hydroxyethyl-thiazole => H+ + ADP + 4-Methyl-5--2-phosphoethyl-thiazole  (cytosol)
   Genes: BCPNCO_15805

Genes: BCPNCO_02715, BCPNCO_15800, BCPNCO_15805